Valine, leucine and isoleucine degradation in [Enterobacter] lignolyticus SCF1
Subsystem of KBase model GCF_000164865.1, a genome-scale metabolic model of [Enterobacter] lignolyticus SCF1. It holds 8 reactions and 9 genes.
The model file names no subsystems; reactions are grouped by the subsystem or pathway that their identifiers have in BiGG, VMH, KEGG or MetaCyc, so a group may be only a fragment of its pathway.

1. (2S,3S)-3-hydroxy-2-methylbutanoyl-CoA:NAD+ oxidoreductase, EC 1.1.1.178, 1.1.1.35
   NAD + 2-methyl-3-hydroxy-butyryl-CoA <-> NADH + H+ + 2-Methylacetoacetyl-CoA  (cytosol)
   Genes: ENTCL_RS06940 and ENTCL_RS21005 and ENTCL_RS05010

2. acetyl-CoA:propanoyl-CoA 2-C-acetyltransferase, EC 2.3.1.16, 2.3.1.9
   Acetyl-CoA + Propionyl-CoA <-> CoA + 2-Methylacetoacetyl-CoA  (cytosol)
   Genes: ENTCL_RS07445 and ENTCL_RS21010 and ENTCL_RS06935 and ENTCL_RS12015

3. L-Isoleucine:2-oxoglutarate aminotransferase, EC 2.6.1.42
   2-Oxoglutarate + L-Isoleucine <-> L-Glutamate + 3MOP  (cytosol)
   Genes: ENTCL_RS21400

4. L-Valine:2-oxoglutarate aminotransferase, EC 2.6.1.42, 2.6.1.6
   2-Oxoglutarate + L-Valine <-> L-Glutamate + 3-Methyl-2-oxobutanoate  (cytosol)
   Genes: ENTCL_RS21400

5. L-Leucine:2-oxoglutarate aminotransferase, EC 2.6.1.42, 2.6.1.6, 2.6.1.67
   2-Oxoglutarate + L-Leucine <-> L-Glutamate + 4MOP  (cytosol)
   Genes: ENTCL_RS21400

6. (S)-3-Hydroxyisobutyryl-CoA hydro-lyase, EC 4.2.1.17
   H2O + Methacrylyl-CoA <-> (S)-3-Hydroxyisobutyryl-CoA  (cytosol)
   Genes: ENTCL_RS06940 and ENTCL_RS21005

7. (2S,3S)-3-Hydroxy-2-methylbutanoyl-CoA hydro-liase, EC 4.2.1.17
   2-methyl-3-hydroxy-butyryl-CoA <-> H2O + Tiglyl-CoA  (cytosol)
   Genes: ENTCL_RS06940 and ENTCL_RS21005

8. (R)-Methylmalonyl-CoA CoA-carbonylmutase, EC 5.4.99.2
   L-methylmalonyl-CoA <-> Succinyl-CoA  (cytosol)
   Genes: ENTCL_RS04185